Cardiolipin Biosynthesis CL(10:0/i-14:0/18:0/23:0) (SMP0181106, PW182798)

Organism: Homo sapiens
Category: Metabolic

Description:
Cardiolipin (CL) is an important component of the inner mitochondrial membrane where it constitutes about 20% of the total lipid composition. It is essential for the optimal function of numerous enzymes that are involved in mitochondrial energy metabolism (Wikipedia). Cardiolipin biosynthesis occurs mainly in the mitochondria, but there also exists an alternative synthesis route for CDP-diacylglycerol that takes place in the endoplasmic reticulum. This second route may supplement this pathway. All membrane-localized enzymes are coloured dark green in the image. First, dihydroxyacetone phosphate (or glycerone phosphate) from glycolysis is used by the cytosolic enzyme glycerol-3-phosphate dehydrogenase [NAD(+)] to synthesize sn-glycerol 3-phosphate. Second, the mitochondrial outer membrane enzyme glycerol-3-phosphate acyltransferase esterifies an acyl-group to the sn-1 position of sn-glycerol 3-phosphate to form 1-acyl-sn-glycerol 3-phosphate (lysophosphatidic acid or LPA). Third, the enzyme 1-acyl-sn-glycerol-3-phosphate acyltransferase converts LPA into phosphatidic acid (PA or 1,2-diacyl-sn-glycerol 3-phosphate) by esterifying an acyl-group to the sn-2 position of the glycerol backbone. PA is then transferred to the inner mitochondrial membrane to continue cardiolipin synthesis. Fourth, magnesium-dependent phosphatidate cytidylyltransferase catalyzes the conversion of PA into CDP-diacylglycerol. Fifth, CDP-diacylglycerol--glycerol-3-phosphate 3-phosphatidyltransferase synthesizes phosphatidylglycerophosphate (PGP). Sixth, phosphatidylglycerophosphatase and protein-tyrosine phosphatase dephosphorylates PGP to form phosphatidylglycerol (PG). Last, cardiolipin synthase catalyzes the synthesis of cardiolipin by transferring a phosphatidyl group from a second CDP-diacylglycerol to PG. It requires a divalent metal cation cofactor.

References:
PMID 16678169, PMID 21173190, PMID 22409430, PMID 18238778, PMID 16460752, PMID 24549054, PMID 7772607, PMID 14702039, PMID 17974005